One subsystem of bsubtilis (hollowjellyfish0405/GEM-Analysis-gapseq-AlphaGEM-Zebrafish), a genome-scale metabolic model of an organism or community that the file does not name: 81 reactions and 11 genes.

reaction | equation | compartment | EC | gene rule | PMID
Butanoate:CoA ligase (AMP-forming) | ATP + CoA + Butyrate -> PPi + H+ + AMP + Butyryl-CoA | cytosol | 6.2.1.3 | sp_O07610_O07610 or sp_O31826_O31826 or sp_P94547_P94547 | -
Palmitate:CoA ligase (AMP-forming) | ATP + CoA + Palmitate -> PPi + H+ + AMP + Palmitoyl-CoA | cytosol | 6.2.1.3 | sp_O07610_O07610 or sp_O31826_O31826 or sp_P94547_P94547 | -
FACOAL140(ISO) | ATP + CoA + fa1 -> PPi + AMP + fa1coa | cytosol | 6.2.1.3 | sp_O07610_O07610 or sp_O31826_O31826 or sp_P94547_P94547 | -
FACOAL150(anteiso) | ATP + CoA + fa4 -> PPi + AMP + fa4coa | cytosol | 6.2.1.3 | sp_O07610_O07610 or sp_O31826_O31826 or sp_P94547_P94547 | -
FACOAL150(ISO) | ATP + CoA + fa3 -> PPi + AMP + fa3coa | cytosol | 6.2.1.3 | sp_O07610_O07610 or sp_O31826_O31826 or sp_P94547_P94547 | -
FACOAL160(ISO) | ATP + CoA + fa6 -> PPi + AMP + fa6coa | cytosol | 6.2.1.3 | sp_O07610_O07610 or sp_O31826_O31826 or sp_P94547_P94547 | -
FACOAL170(anteiso) | ATP + CoA + fa12 -> PPi + AMP + fa12coa | cytosol | 6.2.1.3 | sp_O07610_O07610 or sp_O31826_O31826 or sp_P94547_P94547 | -
FACOAL170(ISO) | ATP + CoA + fa11 -> PPi + AMP + fa11coa | cytosol | 6.2.1.3 | sp_O07610_O07610 or sp_O31826_O31826 or sp_P94547_P94547 | -
(3R)-3-Hydroxybutanoyl-[acyl-carrier-protein] hydro-lyase | (R)-3-Hydroxybutanoyl-[acyl-carrier protein] -> H2O + But-2-enoyl-[acyl-carrier protein] | cytosol | 4.2.1.59, 4.2.1.58, 4.2.1.60, 4.2.1.61 | sp_P94584_P94584 | -
3-hydroxyacyl-[acyl-carrier-protein] dehydratase (n-C4:0) | (R)-3-Hydroxyacyl-[acyl-carrier protein] <-> H2O + But-2-enoyl-[acyl-carrier protein] | cytosol | 4.2.1.59, 4.2.1.58, 4.2.1.60, 4.2.1.61 | sp_P94584_P94584 | -
(3R)-3-Hydroxybutanoyl-[acyl-carrier-protein] hydro-lyase | D-3-Hydroxyhexanoyl-[acp] <-> H2O + (2E)-Hexenoyl-[acp] | cytosol | 2.3.1.86 | sp_O07610_O07610 or sp_O31826_O31826 or sp_P23971_P23971 or sp_P94547_P94547 or sp_P96575_P96575 or sp_P94584_P94584 | -
(3R)-3-Hydroxypalmitoyl-[acyl-carrier-protein] hydro-lyase | R-3-hydroxypalmitoyl-acyl-carrierprotein- <-> H2O + (2E)-Hexadecenoyl-[acp] | cytosol | 2.3.1.86 | sp_O07610_O07610 or sp_O31826_O31826 or sp_P23971_P23971 or sp_P94547_P94547 or sp_P96575_P96575 or sp_P94584_P94584 | -
(3R)-3-Hydroxybutanoyl-[acyl-carrier-protein] hydro-lyase | (R)-3-Hydroxyoctanoyl-[acyl-carrier protein] -> H2O + (2E)-Octenoyl-[acp] | cytosol | 2.3.1.86 | sp_O07610_O07610 or sp_O31826_O31826 or sp_P23971_P23971 or sp_P94547_P94547 or sp_P96575_P96575 or sp_P94584_P94584 | -
(3R)-3-Hydroxypalmitoyl-[acyl-carrier-protein] hydro-lyase | HMA <-> H2O + (2E)-Tetradecenoyl-[acp] | cytosol | 2.3.1.86 | sp_O07610_O07610 or sp_O31826_O31826 or sp_P23971_P23971 or sp_P94547_P94547 or sp_P96575_P96575 or sp_P94584_P94584 | -
(3R)-3-Hydroxypalmitoyl-[acyl-carrier-protein]:NADP+ oxidoreductase | NADP + R-3-hydroxypalmitoyl-acyl-carrierprotein- <-> H+ + NADPH + 3-oxohexadecanoyl-acp | cytosol | 2.3.1.86 | sp_O07610_O07610 or sp_O31826_O31826 or sp_P23971_P23971 or sp_P94547_P94547 or sp_P96575_P96575 or sp_P51831_P51831 | -
(3R)-3-Hydroxyhexanoyl-[acyl-carrier-protein]:NADP+ oxidoreductase | NADP + D-3-Hydroxyhexanoyl-[acp] <-> H+ + NADPH + 3-Oxohexanoyl-[acp] | cytosol | 2.3.1.86 | sp_O07610_O07610 or sp_O31826_O31826 or sp_P23971_P23971 or sp_P94547_P94547 or sp_P96575_P96575 or sp_P51831_P51831 | -
(3R)-3-Hydroxybutanoyl-[acyl-carrier protein]:NADP+ oxidoreductase | NADP + (R)-3-Hydroxybutanoyl-[acyl-carrier protein] <-> H+ + NADPH + Acetoacetyl-ACP | cytosol | 2.3.1.86 | sp_O07610_O07610 or sp_O31826_O31826 or sp_P23971_P23971 or sp_P94547_P94547 or sp_P96575_P96575 or sp_P51831_P51831 | -
(3R)-3-Hydroxydodecanoyl-[acyl-carrier-protein]:NADP+ oxidoreductase | NADP + D-3-Hydroxydodecanoyl-[acp] <-> H+ + NADPH + 3-oxododecanoyl-acp | cytosol | 2.3.1.86 | sp_O07610_O07610 or sp_O31826_O31826 or sp_P23971_P23971 or sp_P94547_P94547 or sp_P96575_P96575 or sp_P51831_P51831 | -
(3R)-3-Hydroxyoctanoyl-[acyl-carrier-protein]:NADP+ oxidoreductase | NADP + (R)-3-Hydroxyoctanoyl-[acyl-carrier protein] <-> H+ + NADPH + 3-oxooctanoyl-acp | cytosol | 2.3.1.86 | sp_O07610_O07610 or sp_O31826_O31826 or sp_P23971_P23971 or sp_P94547_P94547 or sp_P96575_P96575 or sp_P51831_P51831 | -
(3R)-3-Hydroxytetradecanoyl-[acyl-carrier-protein]:NADP+ oxidoreductase | NADP + HMA <-> H+ + NADPH + 3-oxotetradecanoyl-acp | cytosol | 2.3.1.86 | sp_O07610_O07610 or sp_O31826_O31826 or sp_P23971_P23971 or sp_P94547_P94547 or sp_P96575_P96575 or sp_P51831_P51831 | -
Octanoyl-[acyl-carrier protein]:malonyl-[acyl-carrier-protein] C-acyltransferase (decarboxylating) | H+ + Octanoyl-ACP + Malonyl-acyl-carrierprotein- -> CO2 + 3-oxodecanoyl-acp + ACP | cytosol | 2.3.1.180 | sp_O07610_O07610 or sp_O31826_O31826 or sp_P23971_P23971 or sp_P94547_P94547 or sp_P96575_P96575 or sp_O07600_O07600 or sp_O34340_O34340 or sp_O34746_O34746 | -
(3R)-3-Hydroxydecanoyl-[acyl-carrier-protein]:NADP+ oxidoreductase | H+ + NADPH + 3-oxodecanoyl-acp -> NADP + (R)-3-Hydroxydecanoyl-[acyl-carrier protein] | cytosol | 2.3.1.86 | sp_O07610_O07610 or sp_O31826_O31826 or sp_P23971_P23971 or sp_P94547_P94547 or sp_P96575_P96575 or sp_P51831_P51831 | -
(3R)-3-Hydroxybutanoyl-[acyl-carrier-protein] hydro-lyase | (R)-3-Hydroxydecanoyl-[acyl-carrier protein] <-> H2O + (2E)-Decenoyl-[acp] | cytosol | 2.3.1.86 | sp_O07610_O07610 or sp_O31826_O31826 or sp_P23971_P23971 or sp_P94547_P94547 or sp_P96575_P96575 or sp_P94584_P94584 | -
Tetradecanoyl-[acyl-carrier protein]:malonyl-[acyl-carrier-protein] C-acyltransferase (decarboxylating) | H+ + Myristoyl-ACP + Malonyl-acyl-carrierprotein- -> CO2 + 3-oxohexadecanoyl-acp + ACP | cytosol | 2.3.1.180 | sp_O07610_O07610 or sp_O31826_O31826 or sp_P23971_P23971 or sp_P94547_P94547 or sp_P96575_P96575 or sp_O07600_O07600 or sp_O34340_O34340 or sp_O34746_O34746 | -
dodecanoyl-[acyl-carrier-protein]:malonyl-[acyl-carrier-protein] C-acyltransferase (decarboxylating) | H+ + Dodecanoyl-ACP + Malonyl-acyl-carrierprotein- -> CO2 + 3-oxotetradecanoyl-acp + ACP | cytosol | 2.3.1.180 | sp_O07610_O07610 or sp_O31826_O31826 or sp_P23971_P23971 or sp_P94547_P94547 or sp_P96575_P96575 or sp_O07600_O07600 or sp_O34340_O34340 or sp_O34746_O34746 | -
butyryl-[acyl-carrier protein]:malonyl-[acyl-carrier-protein] C-acyltransferase (decarboxylating) | H+ + Butyryl-ACP + Malonyl-acyl-carrierprotein- -> CO2 + 3-Oxohexanoyl-[acp] + ACP | cytosol | 2.3.1.180 | sp_O07610_O07610 or sp_O31826_O31826 or sp_P23971_P23971 or sp_P94547_P94547 or sp_P96575_P96575 or sp_O07600_O07600 or sp_O34340_O34340 or sp_O34746_O34746 | -
Acyl-[acyl-carrier-protein]:malonyl-[acyl-carrier-protein] C-acyltransferase (decarboxylating) | H+ + Malonyl-acyl-carrierprotein- + Acetyl-ACP -> CO2 + Acetoacetyl-ACP + ACP | cytosol | 2.3.1.180 | sp_O07610_O07610 or sp_O31826_O31826 or sp_P23971_P23971 or sp_P94547_P94547 or sp_P96575_P96575 or sp_O07600_O07600 or sp_O34340_O34340 or sp_O34746_O34746 | -
Decanoyl-[acyl-carrier protein]:malonyl-[acyl-carrier-protein] C-acyltransferase (decarboxylating) | H+ + Decanoyl-ACP + Malonyl-acyl-carrierprotein- -> CO2 + 3-oxododecanoyl-acp + ACP | cytosol | 2.3.1.180 | sp_O07610_O07610 or sp_O31826_O31826 or sp_P23971_P23971 or sp_P94547_P94547 or sp_P96575_P96575 or sp_O07600_O07600 or sp_O34340_O34340 or sp_O34746_O34746 | -
hexanoyl-[acyl-carrier protein]:malonyl-[acyl-carrier-protein] C-acyltransferase (decarboxylating) | H+ + Hexanoyl-ACP + Malonyl-acyl-carrierprotein- -> CO2 + 3-oxooctanoyl-acp + ACP | cytosol | 2.3.1.180 | sp_O07610_O07610 or sp_O31826_O31826 or sp_P23971_P23971 or sp_P94547_P94547 or sp_P96575_P96575 or sp_O07600_O07600 or sp_O34340_O34340 or sp_O34746_O34746 | -
Dodecanoyl-[acyl-carrier-protein] hydrolase | H2O + Dodecanoyl-ACP -> H+ + ACP + ddca | cytosol | 3.1.2.21 | sp_O32220_O32220 | -
acyl-coenzyme A ligase | ATP + CoA + ddca -> PPi + H+ + AMP + Lauroyl-CoA | cytosol | 6.2.1.3 | sp_O07610_O07610 or sp_O31826_O31826 or sp_P94547_P94547 | -
(3R)-3-Hydroxypalmitoyl-[acyl-carrier protein] hydro-lyase | R-3-hydroxypalmitoyl-acyl-carrierprotein- <-> H2O + 2-Hexadecenoyl-[acyl-carrier protein] | cytosol | 4.2.1.59, 4.2.1.58, 4.2.1.60, 4.2.1.61 | sp_P94584_P94584 | -
3-oxoacyl-[acyl-carrier-protein] synthase (n-C12:1) | H+ + Malonyl-acyl-carrierprotein- + cis-dec-3-enoyl-[acyl-carrier protein] -> CO2 + ACP + 3-oxo-cis-dodec-5-enoyl-[acyl-carrier protein] | cytosol | 2.3.1.179, 2.3.1.41 | sp_O34340_O34340 | -
3-oxoacyl-[acyl-carrier-protein] reductase (n-C12:1) | H+ + NADPH + 3-oxo-cis-dodec-5-enoyl-[acyl-carrier protein] <-> NADP + (R)-3-hydroxy-cis-dodec-5-enoyl-[acyl-carrier protein] | cytosol | 1.1.1.100 | sp_P51831_P51831 | -
3-hydroxyacyl-[acyl-carrier-protein] dehydratase (n-C12:1) | (R)-3-hydroxy-cis-dodec-5-enoyl-[acyl-carrier protein] -> H2O + trans-3-cis-5-dodecenoyl-[acyl-carrier protein] | cytosol | 4.2.1.59, 4.2.1.58, 4.2.1.60, 4.2.1.61 | sp_P94584_P94584 | -
3-oxoacyl-[acyl-carrier-protein] synthase (n-C14:1) | H+ + Malonyl-acyl-carrierprotein- + cis-dodec-5-enoyl-[acyl-carrier protein] -> CO2 + ACP + 3-oxo-cis-myristol-7-eoyl-[acyl-carrier protein] | cytosol | 2.3.1.179, 2.3.1.41 | sp_O34340_O34340 | -
3-oxoacyl-[acyl-carrier-protein] reductase (n-C14:1) | H+ + NADPH + 3-oxo-cis-myristol-7-eoyl-[acyl-carrier protein] <-> NADP + (R)-3-hydroxy-cis-myristol-7-eoyl-[acyl-carrier protein] | cytosol | 1.1.1.100 | sp_P51831_P51831 | -
3-hydroxyacyl-[acyl-carrier-protein] dehydratase (n-C14:1) | (R)-3-hydroxy-cis-myristol-7-eoyl-[acyl-carrier protein] -> H2O + trans-3-cis-7-myristoleoyl-[acyl-carrier protein] | cytosol | 4.2.1.59, 4.2.1.58, 4.2.1.60, 4.2.1.61 | sp_P94584_P94584 | -
3-oxoacyl-[acyl-carrier-protein] synthase (n-C16:1) | H+ + Malonyl-acyl-carrierprotein- + Tetradecenoyl-ACP -> CO2 + ACP + 3-oxo-cis-palm-9-eoyl-[acyl-carrier protein] | cytosol | 2.3.1.179, 2.3.1.41 | sp_O34340_O34340 | -
3-oxoacyl-[acyl-carrier-protein] reductase (n-C16:1) | H+ + NADPH + 3-oxo-cis-palm-9-eoyl-[acyl-carrier protein] <-> NADP + (R)-3-hydroxy-cis-palm-9-eoyl-[acyl-carrier protein] | cytosol | 1.1.1.100 | sp_P51831_P51831 | -
3-hydroxyacyl-[acyl-carrier-protein] dehydratase (n-C16:1) | (R)-3-hydroxy-cis-palm-9-eoyl-[acyl-carrier protein] -> H2O + trans-3-cis-9-palmitoleoyl-[acyl-carrier protein] | cytosol | 4.2.1.59, 4.2.1.58, 4.2.1.60, 4.2.1.61 | sp_P94584_P94584 | -
3-oxoacyl-[acyl-carrier-protein] synthase (n-C18:0) | H+ + Malonyl-acyl-carrierprotein- + Palmitoyl-ACP -> CO2 + ACP + 3-Oxooctadecanoyl-[acyl-carrier protein] | cytosol | 2.3.1.179, 2.3.1.41 | sp_O34340_O34340 | -
3-oxoacyl-[acyl-carrier-protein] reductase (n-C18:0) | H+ + NADPH + 3-Oxooctadecanoyl-[acyl-carrier protein] <-> NADP + R-3-Hydroxyoctadecanoyl-acyl-carrierprotein- | cytosol | 1.1.1.100 | sp_P51831_P51831 | -
3-hydroxyacyl-[acyl-carrier-protein] dehydratase (n-C18:0) | R-3-Hydroxyoctadecanoyl-acyl-carrierprotein- -> H2O + trans-octadec-2-enoyl-[acyl-carrier protein] | cytosol | 4.2.1.59, 4.2.1.58, 4.2.1.60, 4.2.1.61 | sp_P94584_P94584 | -
3-oxoacyl-[acyl-carrier-protein] synthase (n-C18:1) | H+ + Malonyl-acyl-carrierprotein- + Hexadecenoyl-ACP -> CO2 + ACP + 3-oxo-cis-vacc-11-enoyl-[acyl-carrier protein] | cytosol | 2.3.1.179, 2.3.1.41 | sp_O34340_O34340 | -
3-oxoacyl-[acyl-carrier-protein] reductase (n-C18:1) | H+ + NADPH + 3-oxo-cis-vacc-11-enoyl-[acyl-carrier protein] <-> NADP + (R)-3-hydroxy-cis-vacc-11-enoyl-[acyl-carrier protein] | cytosol | 1.1.1.100 | sp_P51831_P51831 | -
3-hydroxyacyl-[acyl-carrier-protein] dehydratase (n-C18:1) | (R)-3-hydroxy-cis-vacc-11-enoyl-[acyl-carrier protein] -> H2O + trans-3-cis-11-vacceoyl-[acyl-carrier protein] | cytosol | 4.2.1.59, 4.2.1.58, 4.2.1.60, 4.2.1.61 | sp_P94584_P94584 | -
fatty-acyl-ACP hydrolase | H2O + Decanoyl-ACP -> H+ + ACP + Decanoate | cytosol | 3.1.2.14 | - | -
fatty-acid--CoA ligase (decanoate), peroxisomal | ATP + CoA + Decanoate -> PPi + H+ + AMP + Decanoyl-CoA | cytosol | 6.2.1.3 | sp_O07610_O07610 or sp_O31826_O31826 or sp_P94547_P94547 | -
fatty-acyl-ACP hydrolase | H2O + Myristoyl-ACP -> H+ + ACP + Myristic acid | cytosol | 3.1.2.14 | - | -
acyl-coenzyme A ligase | ATP + CoA + Myristic acid -> PPi + H+ + AMP + Myristoyl-CoA | cytosol | 6.2.1.3 | sp_O07610_O07610 or sp_O31826_O31826 or sp_P94547_P94547 | -
fatty-acyl-ACP hydrolase | H2O + Octanoyl-ACP -> H+ + ACP + octanoate | cytosol | 3.1.2.14 | - | -
octanoyl-CoA ligase | ATP + CoA + octanoate -> PPi + H+ + AMP + Octanoyl-CoA | cytosol | 6.2.1.3 | sp_O07610_O07610 or sp_O31826_O31826 or sp_P94547_P94547 | -
fatty-acid-CoA ligase (decanoate transport via vectoral Co-A coupling) | ATP [cytosol] + CoA [cytosol] + H+ [extracellular space] + Decanoate [extracellular space] -> PPi [cytosol] + 2 H+ [cytosol] + AMP [cytosol] + Decanoyl-CoA [cytosol] | several | 6.2.1.3 | sp_O07610_O07610 or sp_O31826_O31826 or sp_P94547_P94547 | -
fatty-acid-CoA ligase (dodecanoate transport via vectoral Co-A coupling) | ATP [cytosol] + CoA [cytosol] + H+ [extracellular space] + ddca [extracellular space] -> PPi [cytosol] + 2 H+ [cytosol] + AMP [cytosol] + Lauroyl-CoA [cytosol] | several | 6.2.1.3 | sp_O07610_O07610 or sp_O31826_O31826 or sp_P94547_P94547 | -
fatty-acid-CoA ligase (tetradecanoate transport via vectoral Co-A coupling) | ATP [cytosol] + CoA [cytosol] + H+ [extracellular space] + Myristic acid [extracellular space] -> PPi [cytosol] + 2 H+ [cytosol] + AMP [cytosol] + Myristoyl-CoA [cytosol] | several | 6.2.1.3 | sp_O07610_O07610 or sp_O31826_O31826 or sp_P94547_P94547 | -
fatty-acid-CoA ligase (tetradecenoate transport via vectoral Co-A coupling) | ATP [cytosol] + CoA [cytosol] + H+ [extracellular space] + tetradecenoate [extracellular space] -> PPi [cytosol] + H+ [cytosol] + AMP [cytosol] + Tetradecenoyl-CoA [cytosol] | several | 6.2.1.3 | sp_O07610_O07610 or sp_O31826_O31826 or sp_P94547_P94547 | -
fatty-acid-CoA ligase (hexadecanoate transport via vectoral Co-A coupling) | ATP [cytosol] + CoA [cytosol] + H+ [extracellular space] + Palmitate [extracellular space] -> PPi [cytosol] + 2 H+ [cytosol] + AMP [cytosol] + Palmitoyl-CoA [cytosol] | several | 6.2.1.3 | sp_O07610_O07610 or sp_O31826_O31826 or sp_P94547_P94547 | -
fatty-acid-CoA ligase (hexadecenoate transport via vectoral Co-A coupling) | ATP [cytosol] + CoA [cytosol] + H+ [extracellular space] + hexadecenoate [extracellular space] -> PPi [cytosol] + H+ [cytosol] + AMP [cytosol] + Hexadecenoyl-CoA [cytosol] | several | 6.2.1.3 | sp_O07610_O07610 or sp_O31826_O31826 or sp_P94547_P94547 | -
fatty-acid-CoA ligase (octadecanoate transport via vectoral Co-A coupling) | ATP [cytosol] + CoA [cytosol] + H+ [extracellular space] + ocdca [extracellular space] -> PPi [cytosol] + 2 H+ [cytosol] + AMP [cytosol] + strcoa [cytosol] | several | 6.2.1.3 | sp_O07610_O07610 or sp_O31826_O31826 or sp_P94547_P94547 | -
fatty-acid-CoA ligase (octadecenoate transport via vectoral Co-A coupling) | ATP [cytosol] + CoA [cytosol] + H+ [extracellular space] + octadecenoate [extracellular space] -> PPi [cytosol] + H+ [cytosol] + AMP [cytosol] + Octadecenoyl-CoA [cytosol] | several | 6.2.1.3 | sp_O07610_O07610 or sp_O31826_O31826 or sp_P94547_P94547 | -
fatty-acid-CoA ligase (hexanoate transport via vectoral Co-A coupling) | ATP [cytosol] + CoA [cytosol] + H+ [extracellular space] + Hexanoate [extracellular space] -> PPi [cytosol] + 2 H+ [cytosol] + AMP [cytosol] + Hexanoyl-CoA [cytosol] | several | 6.2.1.3 | sp_O07610_O07610 or sp_O31826_O31826 or sp_P94547_P94547 | -
fatty-acid-CoA ligase (octanoate transport via vectoral Co-A coupling) | ATP [cytosol] + CoA [cytosol] + H+ [extracellular space] + octanoate [extracellular space] -> PPi [cytosol] + 2 H+ [cytosol] + AMP [cytosol] + Octanoyl-CoA [cytosol] | several | 6.2.1.3 | sp_O07610_O07610 or sp_O31826_O31826 or sp_P94547_P94547 | -
fatty-acid--CoA ligase (octadecynoate) | ATP + CoA + octadecynoate -> PPi + AMP + Octadecynoyl-CoA | cytosol | 6.2.1.3 | sp_O07610_O07610 or sp_O31826_O31826 or sp_P94547_P94547 | -
fatty-acyl-ACP hydrolase | H2O + Octadecanoyl-ACP -> H+ + ACP + ocdca | cytosol | 3.1.2.14 | - | -
acyl-coenzyme A ligase | ATP + CoA + ocdca -> PPi + H+ + AMP + strcoa | cytosol | 6.2.1.3 | sp_O07610_O07610 or sp_O31826_O31826 or sp_P94547_P94547 | -
fatty-acid--CoA ligase (Iso-C16:1) | ATP + CoA + Fatty acid (Iso-C16:1) <-> PPi + H+ + AMP + Iso-C16:1 CoA | cytosol | 6.2.1.3 | sp_O07610_O07610 or sp_O31826_O31826 or sp_P94547_P94547 | -
fatty-acid--CoA ligase (anteiso-C17:1) | ATP + CoA + Fatty acid (Anteiso-C17:1) <-> PPi + H+ + AMP + Anteiso-C17:1 CoA | cytosol | 6.2.1.3 | sp_O07610_O07610 or sp_O31826_O31826 or sp_P94547_P94547 | -
fatty-acid--CoA ligase (Iso-C17:1) | ATP + CoA + Fatty acid (Iso-C17:1) <-> PPi + H+ + AMP + Iso-C17:1 CoA | cytosol | 6.2.1.3 | sp_O07610_O07610 or sp_O31826_O31826 or sp_P94547_P94547 | -
fatty-acid--CoA ligase (Iso-C14:0) | ATP + CoA + fa1 -> PPi + AMP + Iso-C14:0 CoA | cytosol | 6.2.1.3 | sp_O07610_O07610 or sp_O31826_O31826 or sp_P94547_P94547 | -
fatty-acid--CoA ligase (anteiso-C15:0) | ATP + CoA + fa4 -> PPi + AMP + Anteiso-C15:0 CoA | cytosol | 6.2.1.3 | sp_O07610_O07610 or sp_O31826_O31826 or sp_P94547_P94547 | -
fatty-acid--CoA ligase (Iso-C15:0) | ATP + CoA + fa3 -> PPi + AMP + Iso-C15:0 CoA | cytosol | 6.2.1.3 | sp_O07610_O07610 or sp_O31826_O31826 or sp_P94547_P94547 | -
fatty-acid--CoA ligase (Iso-C16:0) | ATP + CoA + fa6 -> PPi + AMP + Iso-C16:0 CoA | cytosol | 6.2.1.3 | sp_O07610_O07610 or sp_O31826_O31826 or sp_P94547_P94547 | -
fatty-acid--CoA ligase (Iso-C17:0) | ATP + CoA + fa11 -> PPi + AMP + Iso-C17:0 CoA | cytosol | 6.2.1.3 | sp_O07610_O07610 or sp_O31826_O31826 or sp_P94547_P94547 | -
acyl coa transferase (c18:1(c9)) | ATP + CoA + Oleate -> PPi + H+ + AMP + cis-octadec-9-enoyl-coa | cytosol | 6.2.1.3 | sp_O07610_O07610 or sp_O31826_O31826 or sp_P94547_P94547 | -
b-ketoacyl synthetase (Iso-C14:0) | 12 H+ + 8 NADPH + 4 Malonyl-acyl-carrierprotein- + Iso-C6:0 ACP -> 4 H2O + 4 CO2 + 8 NADP + 4 ACP + Iso-C14:0 ACP | cytosol | 2.3.1.179, 2.3.1.41 | sp_O34340_O34340 | -
b-ketoacyl synthetase (Iso-C15:0) | 12 H+ + 8 NADPH + 4 Malonyl-acyl-carrierprotein- + Iso-C7:0 ACP -> 4 H2O + 4 CO2 + 8 NADP + 4 ACP + iso-C15:0 ACP | cytosol | 2.3.1.179, 2.3.1.41 | sp_O34340_O34340 | -
b-ketoacyl synthetase (C15:0) | 15 H+ + 10 NADPH + 5 Malonyl-acyl-carrierprotein- + Fatty Acid (n-C5:0 ACP) -> 5 H2O + 5 CO2 + 10 NADP + 5 ACP + pentadecanoyl-ACP (n-C15:0ACP) | cytosol | 2.3.1.179, 2.3.1.41 | sp_O34340_O34340 | -
b-ketoacyl synthetase (Iso-C16:0) | 15 H+ + 10 NADPH + 5 Malonyl-acyl-carrierprotein- + Iso-C6:0 ACP -> 5 H2O + 5 CO2 + 10 NADP + 5 ACP + Iso-C16:0 ACP | cytosol | 2.3.1.179, 2.3.1.41 | sp_O34340_O34340 | -
b-ketoacyl synthetase (C17:0) | 18 H+ + 12 NADPH + 6 Malonyl-acyl-carrierprotein- + Fatty Acid (n-C5:0 ACP) -> 6 H2O + 6 CO2 + 12 NADP + 6 ACP + heptadecanoyl-ACP (n-C17:0ACP) | cytosol | 2.3.1.179, 2.3.1.41 | sp_O34340_O34340 | -
RXN-9548 | H2O + Stearoyl-[acyl-carrier protein] -> H+ + ACP + ocdca | cytosol | 3.1.2.14 | - | -

Subsystem: stearate biosynthesis IV